Pathway: Carbon metabolism - Lactobacillus kefiranofaciens subsp. kefiranofaciens
KEGG pathway lke01200
Organism: Lactobacillus kefiranofaciens subsp. kefiranofaciens (Prokaryotes > Bacteria > Bacilli > Lactobacillus)
The steps and any description are KEGG's general ones. This genome's genes are matched to them by orthology.
Class: Pathway map

Carbon metabolism is the most basic aspect of life. This map presents an overall view of central carbon metabolism, where the number of carbons is shown for each compound denoted by a circle, excluding a cofactor (CoA, CoM, THF, or THMPT) that is replaced by an asterisk. The map contains carbon utilization pathways of glycolysis (map00010), pentose phosphate pathway (map00030), and citrate cycle (map00020), and six known carbon fixation pathways (map00710 and map00720) as well as some pathways of methane metabolism (map00680). The six carbon fixation pathways are: (1) reductive pentose phosphate cycle (Calvin cycle) in plants and cyanobacteria that perform oxygenic photosynthesis, (2) reductive citrate cycle in photosynthetic green sulfur bacteria and some chemolithoautotrophs, (3) 3-hydroxypropionate bi-cycle in photosynthetic green nonsulfur bacteria, two variants of 4-hydroxybutyrate pathways in Crenarchaeota called (4) hydroxypropionate-hydroxybutyrate cycle and (5) dicarboxylate-hydroxybutyrate cycle, and (6) reductive acetyl-CoA pathway in methanogenic bacteria.

Glycolysis, core module involving three-carbon compounds (module M00002, complete in this genome):
1. Glycerone phosphate <=> D-Glyceraldehyde 3-phosphate. D-Glyceraldehyde 3-phosphate <=> Glycerone phosphate (R01015, EC 5.3.1.1). Catalysed by triosephosphate isomerase (TIM): tpiA (WANG_0951).
2. D-Glyceraldehyde 3-phosphate <=> 3-Phospho-D-glyceroyl phosphate. D-Glyceraldehyde 3-phosphate + Orthophosphate + NAD+ <=> 3-Phospho-D-glyceroyl phosphate + NADH + H+ (R01061, EC 1.2.1.12). Catalysed by glyceraldehyde 3-phosphate dehydrogenase (phosphorylating): WANG_0953.
3. 3-Phospho-D-glyceroyl phosphate <=> 3-Phospho-D-glycerate. ATP + 3-Phospho-D-glycerate <=> ADP + 3-Phospho-D-glyceroyl phosphate (R01512, EC 2.7.2.3). Catalysed by phosphoglycerate kinase: pgk (WANG_0952).
4. 3-Phospho-D-glycerate <=> 2-Phospho-D-glycerate. 2-Phospho-D-glycerate <=> 3-Phospho-D-glycerate (R01518, EC 5.4.2.11). Catalysed by 2,3-bisphosphoglycerate-dependent phosphoglycerate mutase: WANG_0037, gpmA (WANG_1810).
5. 2-Phospho-D-glycerate <=> Phosphoenolpyruvate. 2-Phospho-D-glycerate <=> Phosphoenolpyruvate + H2O (R00658, EC 4.2.1.11). Catalysed by enolase 1/2/3: eno (WANG_0768), eno (WANG_1440).
6. Phosphoenolpyruvate => Pyruvate. ATP + Pyruvate <=> ADP + Phosphoenolpyruvate (R00200, EC 2.7.1.40). Catalysed by pyruvate kinase: WANG_0711.

Pentose phosphate pathway, oxidative phase, glucose-6P => ribulose-5P (module M00006, complete in this genome):
1. beta-D-Glucose 6-phosphate => D-Glucono-1,5-lactone 6-phosphate. beta-D-Glucose 6-phosphate + NADP+ <=> D-Glucono-1,5-lactone 6-phosphate + NADPH + H+ (R02736, EC 1.1.1.363, 1.1.1.49). Catalysed by glucose-6-phosphate 1-dehydrogenase: WANG_0117. Alternatively: beta-D-Glucose 6-phosphate + NAD+ <=> D-Glucono-1,5-lactone 6-phosphate + NADH + H+ (R10907, EC 1.1.1.363). Catalysed by glucose-6-phosphate 1-dehydrogenase: WANG_0117.
2. D-Glucono-1,5-lactone 6-phosphate => 6-Phospho-D-gluconate. D-Glucono-1,5-lactone 6-phosphate + H2O <=> 6-Phospho-D-gluconate (R02035, EC 3.1.1.31). Catalysed by 6-phosphogluconolactonase: WANG_0996.
3. 6-Phospho-D-gluconate => D-Ribulose 5-phosphate. 6-Phospho-D-gluconate + NADP+ <=> D-Ribulose 5-phosphate + CO2 + NADPH + H+ (R01528, EC 1.1.1.44). Catalysed by 6-phosphogluconate dehydrogenase: gnd (WANG_1477). Alternatively: 6-Phospho-D-gluconate + NAD+ <=> D-Ribulose 5-phosphate + CO2 + NADH + H+ (R10221, EC 1.1.1.343). Catalysed by 6-phosphogluconate dehydrogenase: gnd.

Cysteine biosynthesis, serine => cysteine (module M00021, complete in this genome):
1. L-Serine => O-Acetyl-L-serine. L-Serine + Acetyl-CoA <=> O-Acetyl-L-serine + CoA (R00586, EC 2.3.1.30). Catalysed by serine O-acetyltransferase: WANG_0458.
2. O-Acetyl-L-serine + Hydrogen sulfide => L-Cysteine. O-Acetyl-L-serine + Hydrogen sulfide <=> L-Cysteine + Acetate (R00897, EC 2.5.1.47). Catalysed by cysteine synthase: WANG_0457.

Phosphate acetyltransferase-acetate kinase pathway, acetyl-CoA => acetate (module M00579, complete in this genome):
1. Acetyl-CoA <=> Acetyl phosphate. Acetyl-CoA + Orthophosphate <=> CoA + Acetyl phosphate (R00230, EC 2.3.1.8). Catalysed by phosphate acetyltransferase: eutD (WANG_0948).
2. Acetyl phosphate <=> Acetate. ATP + Acetate <=> ADP + Acetyl phosphate (R00315, EC 2.7.2.1). Catalysed by acetate kinase: ackB (WANG_0287), ackB (WANG_0920), WANG_1398.

Glycolysis (Embden-Meyerhof pathway), glucose => pyruvate (module M00001, partly present):
1. alpha-D-Glucose => alpha-D-Glucose 6-phosphate. Reaction R01786 or R02189 or R09085. No gene is listed for this step.
2. alpha-D-Glucose 6-phosphate <=> D-Fructose 6-phosphate (R13199, EC 5.3.1.9). Catalysed by glucose-6-phosphate isomerase: pgi (WANG_0913).
3. D-Fructose 6-phosphate => D-Fructose 1,6-bisphosphate. ATP + D-Fructose 6-phosphate <=> ADP + D-Fructose 1,6-bisphosphate (R00756, EC 2.7.1.11). Catalysed by 6-phosphofructokinase 1: pfk (WANG_0712).
4. D-Fructose 1,6-bisphosphate <=> Glycerone phosphate + D-Glyceraldehyde 3-phosphate (R01068, EC 4.1.2.13). Catalysed by fructose-bisphosphate aldolase, class II: WANG_0197.
5. Glycerone phosphate <=> D-Glyceraldehyde 3-phosphate. Reaction R01015 (tpiA), as in step 1 of module M00002.
6. D-Glyceraldehyde 3-phosphate <=> 3-Phospho-D-glyceroyl phosphate. Reaction R01061 (WANG_0953), as in step 2 of module M00002.
7. 3-Phospho-D-glyceroyl phosphate <=> 3-Phospho-D-glycerate. Reaction R01512 (pgk), as in step 3 of module M00002.
8. 3-Phospho-D-glycerate <=> 2-Phospho-D-glycerate. Reaction R01518 (WANG_0037, gpmA), as in step 4 of module M00002.
9. 2-Phospho-D-glycerate <=> Phosphoenolpyruvate. Reaction R00658 (eno), as in step 5 of module M00002.
10. Phosphoenolpyruvate => Pyruvate. Reaction R00200 (WANG_0711), as in step 6 of module M00002.

Pentose phosphate pathway (Pentose phosphate cycle) (module M00004, partly present):
1. beta-D-Glucose 6-phosphate => D-Glucono-1,5-lactone 6-phosphate. Reaction R02736 (WANG_0117), as in step 1 of module M00006. Alternatively: Reaction R10907 (WANG_0117), as in step 1 of module M00006.
2. D-Glucono-1,5-lactone 6-phosphate => 6-Phospho-D-gluconate. Reaction R02035 (WANG_0996), as in step 2 of module M00006.
3. 6-Phospho-D-gluconate => D-Ribulose 5-phosphate. Reaction R01528 (gnd), as in step 3 of module M00006. Alternatively: Reaction R10221 (gnd), as in step 3 of module M00006.
4. D-Ribulose 5-phosphate <=> D-Xylulose 5-phosphate (R01529, EC 5.1.3.1). Catalysed by ribulose-phosphate 3-epimerase: WANG_0396.
5. From the product of step 3: D-Ribulose 5-phosphate <=> D-Ribose 5-phosphate. D-Ribose 5-phosphate <=> D-Ribulose 5-phosphate (R01056, EC 5.3.1.6). Catalysed by ribose 5-phosphate isomerase A: WANG_1049, rpiA1 (WANG_1548).
6. D-Ribose 5-phosphate + D-Xylulose 5-phosphate <=> Sedoheptulose 7-phosphate + D-Glyceraldehyde 3-phosphate. Reaction R01641. No gene is listed for this step.
7. Sedoheptulose 7-phosphate + D-Glyceraldehyde 3-phosphate <=> D-Erythrose 4-phosphate + D-Fructose 6-phosphate. Reaction R08575. No gene is listed for this step.
8. D-Erythrose 4-phosphate + D-Xylulose 5-phosphate <=> D-Fructose 6-phosphate + D-Glyceraldehyde 3-phosphate. Reaction R01067. No gene is listed for this step.
9. D-Fructose 6-phosphate <=> alpha-D-Glucose 6-phosphate. Reaction R13199 (pgi), as in step 2 of module M00001.
10. alpha-D-Glucose 6-phosphate <=> beta-D-Glucose 6-phosphate (R02739, EC 5.3.1.9). Catalysed by glucose-6-phosphate isomerase: pgi.

Further reactions:
Acetyl-CoA => Malonyl-CoA. ATP + Acetyl-CoA + HCO3- <=> ADP + Orthophosphate + Malonyl-CoA (R00742, EC 6.4.1.2). Catalysed by acetyl-CoA carboxylase, biotin carboxylase subunit: WANG_1772; acetyl-CoA carboxylase carboxyl transferase subunit alpha: WANG_1774; acetyl-CoA carboxylase carboxyl transferase subunit beta: WANG_1773; acetyl-CoA carboxylase biotin carboxyl carrier protein: WANG_1770.
Fumarate <=> (S)-Malate. (S)-Malate <=> Fumarate + H2O (R01082, EC 4.2.1.2). Catalysed by fumarate hydratase, class II: fumC (WANG_0757).
Acetoacetyl-CoA <=> Acetyl-CoA. 2 Acetyl-CoA <=> CoA + Acetoacetyl-CoA (R00238, EC 2.3.1.9). Catalysed by acetyl-CoA C-acetyltransferase: WANG_1021.
Pyruvate => Phosphoenolpyruvate. ATP + Pyruvate + H2O <=> AMP + Phosphoenolpyruvate + Orthophosphate (R00199, EC 2.7.9.2). Catalysed by pyruvate, water dikinase: pps (WANG_0455).
D-Erythrose 4-phosphate + Glycerone phosphate => Sedoheptulose 1,7-bisphosphate. Sedoheptulose 1,7-bisphosphate <=> Glycerone phosphate + D-Erythrose 4-phosphate (R01829, EC 4.1.2.13). Catalysed by fructose-bisphosphate aldolase, class II: WANG_0197.
Glycine => L-Serine. 5,10-Methylenetetrahydrofolate + Glycine + H2O <=> Tetrahydrofolate + L-Serine (R00945, EC 2.1.2.1). Catalysed by glycine hydroxymethyltransferase: glyA (WANG_1875).
Formate + Tetrahydrofolate => 10-Formyltetrahydrofolate. Tetrahydrofolate + Formate + ATP <=> ADP + Orthophosphate + 10-Formyltetrahydrofolate (R00943, EC 6.3.4.3). Catalysed by formate--tetrahydrofolate ligase: purU (WANG_0524), WANG_1536.
10-Formyltetrahydrofolate => 5,10-Methenyltetrahydrofolate. 5,10-Methenyltetrahydrofolate + H2O <=> 10-Formyltetrahydrofolate + H+ (R01655, EC 3.5.4.9). Catalysed by methylenetetrahydrofolate dehydrogenase (NADP+) / methenyltetrahydrofolate cyclohydrolase: WANG_0381.
5,10-Methenyltetrahydrofolate => 5,10-Methylenetetrahydrofolate. 5,10-Methylenetetrahydrofolate + NADP+ <=> 5,10-Methenyltetrahydrofolate + NADPH (R01220, EC 1.5.1.5). Catalysed by methylenetetrahydrofolate dehydrogenase (NADP+) / methenyltetrahydrofolate cyclohydrolase: WANG_0381.
5,10-Methylenetetrahydrofolate => 5-Methyltetrahydrofolate. 5-Methyltetrahydrofolate + NAD+ <=> 5,10-Methylenetetrahydrofolate + NADH + H+ (R07168, EC 1.5.1.54). Catalysed by methylenetetrahydrofolate reductase (NADH): WANG_1785.
Oxaloacetate => Phosphoenolpyruvate. ATP + Oxaloacetate <=> ADP + Phosphoenolpyruvate + CO2 (R00341, EC 4.1.1.49). Catalysed by phosphoenolpyruvate carboxykinase (ATP): pckA (WANG_1191).
D-Ribose 5-phosphate <=> 5-Phospho-alpha-D-ribose 1-diphosphate. ATP + D-Ribose 5-phosphate <=> AMP + 5-Phospho-alpha-D-ribose 1-diphosphate (R01049, EC 2.7.6.1). Catalysed by ribose-phosphate pyrophosphokinase: WANG_1687, WANG_1848.
alpha-D-Glucose 6-phosphate <=> beta-D-Fructose 6-phosphate (R02740, EC 5.3.1.9). Catalysed by glucose-6-phosphate isomerase: pgi.
Ammonia => Carbamoyl phosphate. ATP + Ammonia + HCO3- <=> ADP + Carbamoyl phosphate + H2O (R00150, EC 2.7.2.2). Catalysed by carbamate kinase: WANG_0463.
D-Gluconic acid => 6-Phospho-D-gluconate. ATP + D-Gluconic acid <=> ADP + 6-Phospho-D-gluconate (R01737, EC 2.7.1.12). Catalysed by gluconokinase: WANG_0053.

Modules complete in this genome:
Cysteine biosynthesis, serine => cysteine (M00021)
Glycolysis, core module involving three-carbon compounds (M00002)
PRPP biosynthesis, ribose-5P => PRPP (M00005)
Pentose phosphate pathway, oxidative phase, glucose-6P => ribulose-5P (M00006)
Phosphate acetyltransferase-acetate kinase pathway, acetyl-CoA => acetate (M00579)
